modelSCE_Glucoseoxidase (edkerk/pcSecYeastSpecies): Reactions with no subsystem (part 79 of 128)
Organism: Saccharomyces cerevisiae S288C
21269 reactions and 874 genes.

- YLR189C_peptide → YLR189C_folding in the cytoplasm. YLR189C folding into c, no gene assigned.
- YLR189C_folding → YLR189C_misfolding in the cytoplasm. YLR189C Misfolding, no gene assigned.
- YLR189C_misfolding → YLR189C_subunit in the cytoplasm. YLR189C Misfolding, no gene assigned.
- 1557 H2O + 1557 ATP + YLR189C_subunit → 1557 H+ + 1557 phosphate + 90 L-glutamate + 24 L-methionine + 72 L-alanine + 39 L-glutamine + 1557 ADP + 65 L-aspartate + 60 L-glycine + 55 L-arginine + 68 L-asparagine + 109 L-serine + 6 L-cysteine + 26 L-histidine + 73 L-isoleucine + 54 L-proline + 66 L-threonine + 17 L-tryptophan + 39 L-tyrosine + 99 L-leucine + 99 L-lysine + 64 L-phenylalanine + 74 L-valine in the cytoplasm. r_YLR189C_subunit_degradation, no gene assigned.
- YLR209C_peptide → YLR209C_folding in the cytoplasm. YLR209C folding into c, no gene assigned.
- YLR209C_folding → YLR209C_misfolding in the cytoplasm. YLR209C Misfolding, no gene assigned.
- YLR209C_misfolding → YLR209C_subunit in the cytoplasm. YLR209C Misfolding, no gene assigned.
- 404 H2O + 404 ATP + YLR209C_subunit → 404 H+ + 404 phosphate + 17 L-glutamate + 11 L-methionine + 23 L-alanine + 7 L-glutamine + 404 ADP + 13 L-aspartate + 28 L-glycine + 14 L-arginine + 17 L-asparagine + 19 L-serine + 5 L-cysteine + 10 L-histidine + 19 L-isoleucine + 21 L-proline + 20 L-threonine + 2 L-tryptophan + 7 L-tyrosine + 33 L-leucine + 15 L-lysine + 10 L-phenylalanine + 21 L-valine in the cytoplasm. r_YLR209C_subunit_degradation, no gene assigned.
- YLR214W_peptide → YLR214W_translocate_1 in the cytoplasm. YLR214W signal peptide recognition, no gene assigned.
- YLR214W_translocate_1 → YLR214W_translocate_2 in the cytoplasm. YLR214W signal peptide recognition, no gene assigned.
- 2 H2O + 2 GTP + YLR214W_translocate_2 → H+ + 2 phosphate + 2 GDP + YLR214W_translocate_3 in the cytoplasm. Biding of YLR214W-SRPC-SRC to the translocator SEC61C SRCPC and SRC dissociation, no gene assigned.
- 2 H2O + 2 GTP + YLR214W_translocate_2 → H+ + 2 phosphate + 2 GDP + YLR214W_translocate_3 in the cytoplasm. Biding of YLR214W-SRPC-SRC to the translocator SEC61C alternative SRCPC and SRC dissociation, no gene assigned.
- 3 Glucose(3)Mannose(9)GlucoseNAc(2)-PP-dolichol + YLR214W → 3 dolichyl phosphate + YLR214W_G3M9 in the endoplasmic reticulum. YLR214W_ERNG_NG_OSTC_complex ER N-glycosylation, no gene assigned.
- 3 H2O + YLR214W_G3M9 → 3 D-glucose + YLR214W_G2M9 in the endoplasmic reticulum. YLR214W_ERNG_FLI_NG_Cwh41p_complex ER Glycan trimming I, no gene assigned.
- 3 H2O + YLR214W_G2M9 → 3 D-glucose + YLR214W_G1M9 in the endoplasmic reticulum. YLR214W_ERNG_FLII_NG_Rot2p_complex ER Glycan trimming II, no gene assigned.
- 3 H2O + YLR214W_G1M9 → 3 D-glucose + YLR214W_M9 in the endoplasmic reticulum. YLR214W_ERNG_FLIII_NG_Rot2p_complex ER Glycan trimming III, no gene assigned.
- 3 H2O + YLR214W_M9 → 3 D-mannose + YLR214W_M8 in the endoplasmic reticulum. YLR214W_ERNG_FLIV_NG_Mns1p_complex ER demanosylation I, no gene assigned.
- H2O + GTP + YLR214W_M8 → H+ + phosphate + GDP + YLR214W_M8_COP_coated in the endoplasmic reticulum. YLR214W_M8_COPII_TransM_ERGL1B_sec_Sec12p_Sar1p_Sec23p_Sec24p_Bet1p_Bos1p_complex Pre budding complex forming for soluble proteins, no gene assigned.
- 17 H2O + 17 ATP + YLR214W_M9 → 17 H+ + 17 phosphate + 17 ADP + YLR214W_M9_misf in the endoplasmic reticulum. YLR214W M9 ERAD misfold sec Kar2p complex, no gene assigned.
- YLR214W_M9_misf → YLR214W_M9_misf_G1 in the endoplasmic reticulum. YLR214W M9 ERAD2B, no gene assigned.
- 3 H2O + YLR214W_M9_misf_G1 → 3 D-mannose + YLR214W_M9_misf_G2 in the endoplasmic reticulum. YLR214W_M9_ER demanosylation_s_ERAD3A_sec_Mns1p_complex, no gene assigned.
- 3 H2O + YLR214W_M9_misf_G2 → 3 D-mannose + YLR214W_M9_misf_G3 in the endoplasmic reticulum. YLR214W_M9_ERNG_FL_NG_Htm1p_Pdi1P complex ER demanosylation, no gene assigned.
- YLR214W_M9_misf_G3 → YLR214W_M9_misf_G4 in the endoplasmic reticulum. YLR214W M9 GPImisfoldII, no gene assigned.
- YLR214W_M9_misf_G4 → YLR214W_M9_misf_G5 in the endoplasmic reticulum. YLR214W_M9_Survaliancecplx formation of misfoled protein_Yos9p_Hrd3p_Hrd1p_Usa1p_Der1p, no gene assigned.
- YLR214W_M9_misf → YLR214W_M9_misf2 in the endoplasmic reticulum. YLR214W M9 cycle accumulation, no gene assigned.
- 170 H2O + 170 ATP + YLR214W_M9_misf2 → 170 H+ + 170 phosphate + 170 ADP + YLR214W_M9_misfolding_acc in the endoplasmic reticulum. YLR214W M9 cycle accumulation sec acc kar2p complex, no gene assigned.
- YLR231C_peptide → YLR231C_folding in the cytoplasm. YLR231C folding into c, no gene assigned.
- YLR231C_folding → YLR231C_misfolding in the cytoplasm. YLR231C Misfolding, no gene assigned.
- YLR231C_misfolding → YLR231C_subunit in the cytoplasm. YLR231C Misfolding, no gene assigned.
- 588 H2O + 588 ATP + YLR231C_subunit → 588 H+ + 588 phosphate + 32 L-glutamate + 9 L-methionine + 30 L-alanine + 13 L-glutamine + 588 ADP + 27 L-aspartate + 29 L-glycine + 17 L-arginine + 22 L-asparagine + 30 L-serine + 7 L-cysteine + 12 L-histidine + 27 L-isoleucine + 30 L-proline + 21 L-threonine + 7 L-tryptophan + 19 L-tyrosine + 49 L-leucine + 24 L-lysine + 24 L-phenylalanine + 25 L-valine in the cytoplasm. r_YLR231C_subunit_degradation, no gene assigned.
- YLR237W_peptide → YLR237W_translocate_1 in the cytoplasm. YLR237W_Post_translation_PSTA_sec_RAC_complex, no gene assigned.
- H2O + ATP + YLR237W_translocate_1 → H+ + phosphate + ADP + YLR237W_translocate_2 in the cytoplasm. YLR237W_Post_translation_PSTA_sec_Ssa1_Ydj1_Snl1_complex, no gene assigned.
- YLR237W_translocate_2 → YLR237W_translocate_3 in the cytoplasm. YLR237W_Post_translation_PSTA_sec_SEC61SEC63C_complex, no gene assigned.
- YLR240W_peptide → YLR240W_translocate_1 in the cytoplasm. YLR240W_Post_translation_PSTA_sec_RAC_complex, no gene assigned.
- H2O + ATP + YLR240W_translocate_1 → H+ + phosphate + ADP + YLR240W_translocate_2 in the cytoplasm. YLR240W_Post_translation_PSTA_sec_Ssa1_Ydj1_Snl1_complex, no gene assigned.
- YLR240W_translocate_2 → YLR240W_translocate_3 in the cytoplasm. YLR240W_Post_translation_PSTA_sec_SEC61SEC63C_complex, no gene assigned.
- YLR242C_peptide → YLR242C_translocate_1 in the cytoplasm. YLR242C_Post_translation_PSTA_sec_RAC_complex, no gene assigned.
- H2O + ATP + YLR242C_translocate_1 → H+ + phosphate + ADP + YLR242C_translocate_2 in the cytoplasm. YLR242C_Post_translation_PSTA_sec_Ssa1_Ydj1_Snl1_complex, no gene assigned.
- YLR242C_translocate_2 → YLR242C_translocate_3 in the cytoplasm. YLR242C_Post_translation_PSTA_sec_SEC61SEC63C_complex, no gene assigned.
- Glucose(3)Mannose(9)GlucoseNAc(2)-PP-dolichol + YLR242C → dolichyl phosphate + YLR242C_G3M9 in the endoplasmic reticulum. YLR242C_ERNG_NG_OSTC_complex ER N-glycosylation, no gene assigned.
- H2O + YLR242C_G3M9 → D-glucose + YLR242C_G2M9 in the endoplasmic reticulum. YLR242C_ERNG_FLI_NG_Cwh41p_complex ER Glycan trimming I, no gene assigned.
- H2O + YLR242C_G2M9 → D-glucose + YLR242C_G1M9 in the endoplasmic reticulum. YLR242C_ERNG_FLII_NG_Rot2p_complex ER Glycan trimming II, no gene assigned.
- H2O + YLR242C_G1M9 → D-glucose + YLR242C_M9 in the endoplasmic reticulum. YLR242C_ERNG_FLIII_NG_Rot2p_complex ER Glycan trimming III, no gene assigned.
- H2O + YLR242C_M9 → D-mannose + YLR242C_M8 in the endoplasmic reticulum. YLR242C_ERNG_FLIV_NG_Mns1p_complex ER demanosylation I, no gene assigned.
- H2O + GTP + YLR242C_M8 → H+ + phosphate + GDP + YLR242C_M8_COP_coated in the endoplasmic reticulum. YLR242C_M8_COPII_TransM_ERGL1B_sec_Sec12p_Sar1p_Sec23p_Sec24p_Bet1p_Bos1p_complex Pre budding complex forming for soluble proteins, no gene assigned.
- 8 H2O + 8 ATP + YLR242C_M9 → 8 H+ + 8 phosphate + 8 ADP + YLR242C_M9_misf in the endoplasmic reticulum. YLR242C M9 ERAD misfold sec Kar2p complex, no gene assigned.
- YLR242C_M9_misf → YLR242C_M9_misf_G1 in the endoplasmic reticulum. YLR242C M9 ERAD2B, no gene assigned.
- H2O + YLR242C_M9_misf_G1 → D-mannose + YLR242C_M9_misf_G2 in the endoplasmic reticulum. YLR242C_M9_ER demanosylation_s_ERAD3A_sec_Mns1p_complex, no gene assigned.
- H2O + YLR242C_M9_misf_G2 → D-mannose + YLR242C_M9_misf_G3 in the endoplasmic reticulum. YLR242C_M9_ERNG_FL_NG_Htm1p_Pdi1P complex ER demanosylation, no gene assigned.
- YLR242C_M9_misf_G3 → YLR242C_M9_misf_G4 in the endoplasmic reticulum. YLR242C M9 GPImisfoldII, no gene assigned.
- YLR242C_M9_misf_G4 → YLR242C_M9_misf_G5 in the endoplasmic reticulum. YLR242C M9 sec Cue1p Ubc6p Ubc7p Hrd1p Hrd3p Der1p complex, no gene assigned.
- YLR242C_M9_misf_G4 → YLR242C_M9_misf_G5 in the endoplasmic reticulum. YLR242C M9 ERADM2 sec Cue1p Ubc6p Ubc7p Doa10p complex, no gene assigned.
- YLR242C_M9_misf → YLR242C_M9_misf2 in the endoplasmic reticulum. YLR242C M9 cycle accumulation, no gene assigned.
- 80 H2O + 80 ATP + YLR242C_M9_misf2 → 80 H+ + 80 phosphate + 80 ADP + YLR242C_M9_misfolding_acc in the endoplasmic reticulum. YLR242C M9 cycle accumulation sec acc kar2p complex, no gene assigned.
- YLR244C_peptide → YLR244C_translocate_1 in the cytoplasm. YLR244C_Post_translation_PSTA_sec_RAC_complex, no gene assigned.
- H2O + ATP + YLR244C_translocate_1 → H+ + phosphate + ADP + YLR244C_translocate_2 in the cytoplasm. YLR244C_Post_translation_PSTA_sec_Ssa1_Ydj1_Snl1_complex, no gene assigned.
- YLR244C_translocate_2 → YLR244C_translocate_3 in the cytoplasm. YLR244C_Post_translation_PSTA_sec_SEC61SEC63C_complex, no gene assigned.
- YLR260W_peptide → YLR260W_translocate_1 in the cytoplasm. YLR260W_Post_translation_PSTA_sec_RAC_complex, no gene assigned.
- H2O + ATP + YLR260W_translocate_1 → H+ + phosphate + ADP + YLR260W_translocate_2 in the cytoplasm. YLR260W_Post_translation_PSTA_sec_Ssa1_Ydj1_Snl1_complex, no gene assigned.
- YLR260W_translocate_2 → YLR260W_translocate_3 in the cytoplasm. YLR260W_Post_translation_PSTA_sec_SEC61SEC63C_complex, no gene assigned.
- YLR285W_peptide → YLR285W_folding in the cytoplasm. YLR285W folding into c, no gene assigned.
- YLR285W_folding → YLR285W_misfolding in the cytoplasm. YLR285W Misfolding, no gene assigned.
- YLR285W_misfolding → YLR285W_subunit in the cytoplasm. YLR285W Misfolding, no gene assigned.
- 339 H2O + 339 ATP + YLR285W_subunit → 339 H+ + 339 phosphate + 24 L-glutamate + 6 L-methionine + 16 L-alanine + 6 L-glutamine + 339 ADP + 17 L-aspartate + 13 L-glycine + 5 L-arginine + 15 L-asparagine + 15 L-serine + L-cysteine + 12 L-histidine + 15 L-isoleucine + 17 L-proline + 11 L-threonine + 4 L-tryptophan + 9 L-tyrosine + 32 L-leucine + 18 L-lysine + 11 L-phenylalanine + 15 L-valine in the cytoplasm. r_YLR285W_subunit_degradation, no gene assigned.
- YLR286C_peptide → YLR286C_translocate_1 in the cytoplasm. YLR286C signal peptide recognition, no gene assigned.
- YLR286C_translocate_1 → YLR286C_translocate_2 in the cytoplasm. YLR286C signal peptide recognition, no gene assigned.
- 2 H2O + 2 GTP + YLR286C_translocate_2 → H+ + 2 phosphate + 2 GDP + YLR286C_translocate_3 in the cytoplasm. Biding of YLR286C-SRPC-SRC to the translocator SEC61C SRCPC and SRC dissociation, no gene assigned.
- 2 H2O + 2 GTP + YLR286C_translocate_2 → H+ + 2 phosphate + 2 GDP + YLR286C_translocate_3 in the cytoplasm. Biding of YLR286C-SRPC-SRC to the translocator SEC61C alternative SRCPC and SRC dissociation, no gene assigned.
- Glucose(3)Mannose(9)GlucoseNAc(2)-PP-dolichol + YLR286C → dolichyl phosphate + YLR286C_G3M9 in the endoplasmic reticulum. YLR286C_ERNG_NG_OSTC_complex ER N-glycosylation, no gene assigned.
- H2O + YLR286C_G3M9 → D-glucose + YLR286C_G2M9 in the endoplasmic reticulum. YLR286C_ERNG_FLI_NG_Cwh41p_complex ER Glycan trimming I, no gene assigned.
- H2O + YLR286C_G2M9 → D-glucose + YLR286C_G1M9 in the endoplasmic reticulum. YLR286C_ERNG_FLII_NG_Rot2p_complex ER Glycan trimming II, no gene assigned.
- H2O + YLR286C_G1M9 → D-glucose + YLR286C_M9 in the endoplasmic reticulum. YLR286C_ERNG_FLIII_NG_Rot2p_complex ER Glycan trimming III, no gene assigned.
- H2O + YLR286C_M9 → D-mannose + YLR286C_M8 in the endoplasmic reticulum. YLR286C_ERNG_FLIV_NG_Mns1p_complex ER demanosylation I, no gene assigned.
- H2O + GTP + YLR286C_M8 → H+ + phosphate + GDP + YLR286C_M8_COP_coated in the endoplasmic reticulum. YLR286C_M8_s_COPII_normal_ERGL1A_sec_Sec12p_Sar1p_Sec23p_Sec24p_Erv29p_Bet1p_Bos1p_complex Pre budding complex forming for soluble proteins, no gene assigned.
- 14 H2O + 14 ATP + YLR286C_M9 → 14 H+ + 14 phosphate + 14 ADP + YLR286C_M9_misf in the endoplasmic reticulum. YLR286C M9 ERAD misfold sec Kar2p complex, no gene assigned.
- YLR286C_M9_misf → YLR286C_M9_misf_G1 in the endoplasmic reticulum. YLR286C M9 ERAD2B, no gene assigned.
- H2O + YLR286C_M9_misf_G1 → D-mannose + YLR286C_M9_misf_G2 in the endoplasmic reticulum. YLR286C_M9_ER demanosylation_s_ERAD3A_sec_Mns1p_complex, no gene assigned.
- H2O + YLR286C_M9_misf_G2 → D-mannose + YLR286C_M9_misf_G3 in the endoplasmic reticulum. YLR286C_M9_ERNG_FL_NG_Htm1p_Pdi1P complex ER demanosylation, no gene assigned.
- YLR286C_M9_misf_G3 → YLR286C_M9_misf_G4 in the endoplasmic reticulum. YLR286C M9 GPImisfoldII, no gene assigned.
- YLR286C_M9_misf_G4 → YLR286C_M9_misf_G5 in the endoplasmic reticulum. YLR286C_M9_Survaliancecplx formation of misfoled protein_Yos9p_Hrd3p_Hrd1p_Usa1p_Der1p, no gene assigned.
- YLR286C_M9_misf → YLR286C_M9_misf2 in the endoplasmic reticulum. YLR286C M9 cycle accumulation, no gene assigned.
- 140 H2O + 140 ATP + YLR286C_M9_misf2 → 140 H+ + 140 phosphate + 140 ADP + YLR286C_M9_misfolding_acc in the endoplasmic reticulum. YLR286C M9 cycle accumulation sec acc kar2p complex, no gene assigned.
- YLR299W_peptide → YLR299W_translocate_1 in the cytoplasm. YLR299W signal peptide recognition, no gene assigned.
- YLR299W_translocate_1 → YLR299W_translocate_2 in the cytoplasm. YLR299W signal peptide recognition, no gene assigned.
- 2 H2O + 2 GTP + YLR299W_translocate_2 → H+ + 2 phosphate + 2 GDP + YLR299W_translocate_3 in the cytoplasm. Biding of YLR299W-SRPC-SRC to the translocator SEC61C SRCPC and SRC dissociation, no gene assigned.
- 2 H2O + 2 GTP + YLR299W_translocate_2 → H+ + 2 phosphate + 2 GDP + YLR299W_translocate_3 in the cytoplasm. Biding of YLR299W-SRPC-SRC to the translocator SEC61C alternative SRCPC and SRC dissociation, no gene assigned.
- 6 Glucose(3)Mannose(9)GlucoseNAc(2)-PP-dolichol + YLR299W → 6 dolichyl phosphate + YLR299W_G3M9 in the endoplasmic reticulum. YLR299W_ERNG_NG_OSTC_complex ER N-glycosylation, no gene assigned.
- 6 H2O + YLR299W_G3M9 → 6 D-glucose + YLR299W_G2M9 in the endoplasmic reticulum. YLR299W_ERNG_FLI_NG_Cwh41p_complex ER Glycan trimming I, no gene assigned.
- 6 H2O + YLR299W_G2M9 → 6 D-glucose + YLR299W_G1M9 in the endoplasmic reticulum. YLR299W_ERNG_FLII_NG_Rot2p_complex ER Glycan trimming II, no gene assigned.
- 6 H2O + YLR299W_G1M9 → 6 D-glucose + YLR299W_M9 in the endoplasmic reticulum. YLR299W_ERNG_FLIII_NG_Rot2p_complex ER Glycan trimming III, no gene assigned.
- 6 H2O + YLR299W_M9 → 6 D-mannose + YLR299W_M8 in the endoplasmic reticulum. YLR299W_ERNG_FLIV_NG_Mns1p_complex ER demanosylation I, no gene assigned.
- H2O + GTP + YLR299W_M8 → H+ + phosphate + GDP + YLR299W_M8_COP_coated in the endoplasmic reticulum. YLR299W_M8_COPII_TransM_ERGL1B_sec_Sec12p_Sar1p_Sec23p_Sec24p_Bet1p_Bos1p_complex Pre budding complex forming for soluble proteins, no gene assigned.
- 17 H2O + 17 ATP + YLR299W_M9 → 17 H+ + 17 phosphate + 17 ADP + YLR299W_M9_misf in the endoplasmic reticulum. YLR299W M9 ERAD misfold sec Kar2p complex, no gene assigned.
- YLR299W_M9_misf → YLR299W_M9_misf_G1 in the endoplasmic reticulum. YLR299W M9 ERAD2B, no gene assigned.
- 6 H2O + YLR299W_M9_misf_G1 → 6 D-mannose + YLR299W_M9_misf_G2 in the endoplasmic reticulum. YLR299W_M9_ER demanosylation_s_ERAD3A_sec_Mns1p_complex, no gene assigned.
- 6 H2O + YLR299W_M9_misf_G2 → 6 D-mannose + YLR299W_M9_misf_G3 in the endoplasmic reticulum. YLR299W_M9_ERNG_FL_NG_Htm1p_Pdi1P complex ER demanosylation, no gene assigned.
- YLR299W_M9_misf_G3 → YLR299W_M9_misf_G4 in the endoplasmic reticulum. YLR299W M9 GPImisfoldII, no gene assigned.
- YLR299W_M9_misf_G4 → YLR299W_M9_misf_G5 in the endoplasmic reticulum. YLR299W_M9_Survaliancecplx formation of misfoled protein_Yos9p_Hrd3p_Hrd1p_Usa1p_Der1p, no gene assigned.
- YLR299W_M9_misf → YLR299W_M9_misf2 in the endoplasmic reticulum. YLR299W M9 cycle accumulation, no gene assigned.
- 170 H2O + 170 ATP + YLR299W_M9_misf2 → 170 H+ + 170 phosphate + 170 ADP + YLR299W_M9_misfolding_acc in the endoplasmic reticulum. YLR299W M9 cycle accumulation sec acc kar2p complex, no gene assigned.
- YLR300W_peptide → YLR300W_translocate_1 in the cytoplasm. YLR300W signal peptide recognition, no gene assigned.
- YLR300W_translocate_1 → YLR300W_translocate_2 in the cytoplasm. YLR300W signal peptide recognition, no gene assigned.
- 2 H2O + 2 GTP + YLR300W_translocate_2 → H+ + 2 phosphate + 2 GDP + YLR300W_translocate_3 in the cytoplasm. Biding of YLR300W-SRPC-SRC to the translocator SEC61C SRCPC and SRC dissociation, no gene assigned.
- 2 H2O + 2 GTP + YLR300W_translocate_2 → H+ + 2 phosphate + 2 GDP + YLR300W_translocate_3 in the cytoplasm. Biding of YLR300W-SRPC-SRC to the translocator SEC61C alternative SRCPC and SRC dissociation, no gene assigned.
- 2 Glucose(3)Mannose(9)GlucoseNAc(2)-PP-dolichol + YLR300W → 2 dolichyl phosphate + YLR300W_G3M9 in the endoplasmic reticulum. YLR300W_ERNG_NG_OSTC_complex ER N-glycosylation, no gene assigned.
- 2 H2O + YLR300W_G3M9 → 2 D-glucose + YLR300W_G2M9 in the endoplasmic reticulum. YLR300W_ERNG_FLI_NG_Cwh41p_complex ER Glycan trimming I, no gene assigned.
- 2 H2O + YLR300W_G2M9 → 2 D-glucose + YLR300W_G1M9 in the endoplasmic reticulum. YLR300W_ERNG_FLII_NG_Rot2p_complex ER Glycan trimming II, no gene assigned.
- 2 H2O + YLR300W_G1M9 → 2 D-glucose + YLR300W_M9 in the endoplasmic reticulum. YLR300W_ERNG_FLIII_NG_Rot2p_complex ER Glycan trimming III, no gene assigned.
- 2 H2O + YLR300W_M9 → 2 D-mannose + YLR300W_M8 in the endoplasmic reticulum. YLR300W_ERNG_FLIV_NG_Mns1p_complex ER demanosylation I, no gene assigned.
- H2O + GTP + YLR300W_M8 → H+ + phosphate + GDP + YLR300W_M8_COP_coated in the endoplasmic reticulum. YLR300W_M8_s_COPII_normal_ERGL1A_sec_Sec12p_Sar1p_Sec23p_Sec24p_Erv29p_Bet1p_Bos1p_complex Pre budding complex forming for soluble proteins, no gene assigned.
- 11 H2O + 11 ATP + YLR300W_M9 → 11 H+ + 11 phosphate + 11 ADP + YLR300W_M9_misf in the endoplasmic reticulum. YLR300W M9 ERAD misfold sec Kar2p complex, no gene assigned.
- YLR300W_M9_misf → YLR300W_M9_misf_G1 in the endoplasmic reticulum. YLR300W M9 ERAD2B, no gene assigned.
- 2 H2O + YLR300W_M9_misf_G1 → 2 D-mannose + YLR300W_M9_misf_G2 in the endoplasmic reticulum. YLR300W_M9_ER demanosylation_s_ERAD3A_sec_Mns1p_complex, no gene assigned.
- 2 H2O + YLR300W_M9_misf_G2 → 2 D-mannose + YLR300W_M9_misf_G3 in the endoplasmic reticulum. YLR300W_M9_ERNG_FL_NG_Htm1p_Pdi1P complex ER demanosylation, no gene assigned.
- YLR300W_M9_misf_G3 → YLR300W_M9_misf_G4 in the endoplasmic reticulum. YLR300W M9 GPImisfoldII, no gene assigned.
- YLR300W_M9_misf_G4 → YLR300W_M9_misf_G5 in the endoplasmic reticulum. YLR300W_M9_Survaliancecplx formation of misfoled protein_Yos9p_Hrd3p_Hrd1p_Usa1p_Der1p, no gene assigned.
- YLR300W_M9_misf → YLR300W_M9_misf2 in the endoplasmic reticulum. YLR300W M9 cycle accumulation, no gene assigned.
- 110 H2O + 110 ATP + YLR300W_M9_misf2 → 110 H+ + 110 phosphate + 110 ADP + YLR300W_M9_misfolding_acc in the endoplasmic reticulum. YLR300W M9 cycle accumulation sec acc kar2p complex, no gene assigned.
- YLR303W_peptide → YLR303W_folding in the cytoplasm. YLR303W folding into c, no gene assigned.
- YLR303W_folding → YLR303W_misfolding in the cytoplasm. YLR303W Misfolding, no gene assigned.
- YLR303W_misfolding → YLR303W_subunit in the cytoplasm. YLR303W Misfolding, no gene assigned.
- 577 H2O + 577 ATP + YLR303W_subunit → 577 H+ + 577 phosphate + 27 L-glutamate + 3 L-methionine + 39 L-alanine + 18 L-glutamine + 577 ADP + 21 L-aspartate + 42 L-glycine + 12 L-arginine + 22 L-asparagine + 29 L-serine + L-cysteine + 16 L-histidine + 24 L-isoleucine + 22 L-proline + 24 L-threonine + 4 L-tryptophan + 20 L-tyrosine + 35 L-leucine + 27 L-lysine + 26 L-phenylalanine + 33 L-valine in the cytoplasm. r_YLR303W_subunit_degradation, no gene assigned.
- YLR304C_peptide → YLR304C_folding in the cytoplasm. YLR304C folding into c, no gene assigned.
- YLR304C_folding → YLR304C_misfolding in the cytoplasm. YLR304C Misfolding, no gene assigned.
- YLR304C_misfolding → YLR304C_subunit in the cytoplasm. YLR304C Misfolding, no gene assigned.
- 1011 H2O + 1011 ATP + YLR304C_subunit → 1011 H+ + 1011 phosphate + 37 L-glutamate + 17 L-methionine + 67 L-alanine + 22 L-glutamine + 1011 ADP + 57 L-aspartate + 70 L-glycine + 33 L-arginine + 42 L-asparagine + 37 L-serine + 7 L-cysteine + 17 L-histidine + 52 L-isoleucine + 42 L-proline + 47 L-threonine + 10 L-tryptophan + 23 L-tyrosine + 61 L-leucine + 64 L-lysine + 28 L-phenylalanine + 46 L-valine in the cytoplasm. r_YLR304C_subunit_degradation, no gene assigned.
- YLR305C_peptide → YLR305C_translocate_1 in the cytoplasm. YLR305C_Post_translation_PSTA_sec_RAC_complex, no gene assigned.
- H2O + ATP + YLR305C_translocate_1 → H+ + phosphate + ADP + YLR305C_translocate_2 in the cytoplasm. YLR305C_Post_translation_PSTA_sec_Ssa1_Ydj1_Snl1_complex, no gene assigned.
- YLR305C_translocate_2 → YLR305C_translocate_3 in the cytoplasm. YLR305C_Post_translation_PSTA_sec_SEC61SEC63C_complex, no gene assigned.
- YLR307W_peptide → YLR307W_translocate_1 in the cytoplasm. YLR307W signal peptide recognition, no gene assigned.
- YLR307W_translocate_1 → YLR307W_translocate_2 in the cytoplasm. YLR307W signal peptide recognition, no gene assigned.
- 2 H2O + 2 GTP + YLR307W_translocate_2 → H+ + 2 phosphate + 2 GDP + YLR307W_translocate_3 in the cytoplasm. Biding of YLR307W-SRPC-SRC to the translocator SEC61C SRCPC and SRC dissociation, no gene assigned.
- 2 H2O + 2 GTP + YLR307W_translocate_2 → H+ + 2 phosphate + 2 GDP + YLR307W_translocate_3 in the cytoplasm. Biding of YLR307W-SRPC-SRC to the translocator SEC61C alternative SRCPC and SRC dissociation, no gene assigned.
- 4 Glucose(3)Mannose(9)GlucoseNAc(2)-PP-dolichol + YLR307W → 4 dolichyl phosphate + YLR307W_G3M9 in the endoplasmic reticulum. YLR307W_ERNG_NG_OSTC_complex ER N-glycosylation, no gene assigned.
- 4 H2O + YLR307W_G3M9 → 4 D-glucose + YLR307W_G2M9 in the endoplasmic reticulum. YLR307W_ERNG_FLI_NG_Cwh41p_complex ER Glycan trimming I, no gene assigned.
- 4 H2O + YLR307W_G2M9 → 4 D-glucose + YLR307W_G1M9 in the endoplasmic reticulum. YLR307W_ERNG_FLII_NG_Rot2p_complex ER Glycan trimming II, no gene assigned.
- 4 H2O + YLR307W_G1M9 → 4 D-glucose + YLR307W_M9 in the endoplasmic reticulum. YLR307W_ERNG_FLIII_NG_Rot2p_complex ER Glycan trimming III, no gene assigned.
- 4 H2O + YLR307W_M9 → 4 D-mannose + YLR307W_M8 in the endoplasmic reticulum. YLR307W_ERNG_FLIV_NG_Mns1p_complex ER demanosylation I, no gene assigned.
- H2O + GTP + YLR307W_M8 → H+ + phosphate + GDP + YLR307W_M8_COP_coated in the endoplasmic reticulum. YLR307W_M8_s_COPII_normal_ERGL1A_sec_Sec12p_Sar1p_Sec23p_Sec24p_Erv29p_Bet1p_Bos1p_complex Pre budding complex forming for soluble proteins, no gene assigned.
- 8 H2O + 8 ATP + YLR307W_M9 → 8 H+ + 8 phosphate + 8 ADP + YLR307W_M9_misf in the endoplasmic reticulum. YLR307W M9 ERAD misfold sec Kar2p complex, no gene assigned.
- YLR307W_M9_misf → YLR307W_M9_misf_G1 in the endoplasmic reticulum. YLR307W M9 ERAD2B, no gene assigned.
- 4 H2O + YLR307W_M9_misf_G1 → 4 D-mannose + YLR307W_M9_misf_G2 in the endoplasmic reticulum. YLR307W_M9_ER demanosylation_s_ERAD3A_sec_Mns1p_complex, no gene assigned.
- 4 H2O + YLR307W_M9_misf_G2 → 4 D-mannose + YLR307W_M9_misf_G3 in the endoplasmic reticulum. YLR307W_M9_ERNG_FL_NG_Htm1p_Pdi1P complex ER demanosylation, no gene assigned.
- YLR307W_M9_misf_G3 → YLR307W_M9_misf_G4 in the endoplasmic reticulum. YLR307W M9 GPImisfoldII, no gene assigned.
- YLR307W_M9_misf_G4 → YLR307W_M9_misf_G5 in the endoplasmic reticulum. YLR307W_M9_Survaliancecplx formation of misfoled protein_Yos9p_Hrd3p_Hrd1p_Usa1p_Der1p, no gene assigned.
- YLR307W_M9_misf → YLR307W_M9_misf2 in the endoplasmic reticulum. YLR307W M9 cycle accumulation, no gene assigned.
- 80 H2O + 80 ATP + YLR307W_M9_misf2 → 80 H+ + 80 phosphate + 80 ADP + YLR307W_M9_misfolding_acc in the endoplasmic reticulum. YLR307W M9 cycle accumulation sec acc kar2p complex, no gene assigned.
- YLR308W_peptide → YLR308W_translocate_1 in the cytoplasm. YLR308W signal peptide recognition, no gene assigned.
- YLR308W_translocate_1 → YLR308W_translocate_2 in the cytoplasm. YLR308W signal peptide recognition, no gene assigned.
- 2 H2O + 2 GTP + YLR308W_translocate_2 → H+ + 2 phosphate + 2 GDP + YLR308W_translocate_3 in the cytoplasm. Biding of YLR308W-SRPC-SRC to the translocator SEC61C SRCPC and SRC dissociation, no gene assigned.
- 2 H2O + 2 GTP + YLR308W_translocate_2 → H+ + 2 phosphate + 2 GDP + YLR308W_translocate_3 in the cytoplasm. Biding of YLR308W-SRPC-SRC to the translocator SEC61C alternative SRCPC and SRC dissociation, no gene assigned.
- 5 Glucose(3)Mannose(9)GlucoseNAc(2)-PP-dolichol + YLR308W → 5 dolichyl phosphate + YLR308W_G3M9 in the endoplasmic reticulum. YLR308W_ERNG_NG_OSTC_complex ER N-glycosylation, no gene assigned.
- 5 H2O + YLR308W_G3M9 → 5 D-glucose + YLR308W_G2M9 in the endoplasmic reticulum. YLR308W_ERNG_FLI_NG_Cwh41p_complex ER Glycan trimming I, no gene assigned.
- 5 H2O + YLR308W_G2M9 → 5 D-glucose + YLR308W_G1M9 in the endoplasmic reticulum. YLR308W_ERNG_FLII_NG_Rot2p_complex ER Glycan trimming II, no gene assigned.
- 5 H2O + YLR308W_G1M9 → 5 D-glucose + YLR308W_M9 in the endoplasmic reticulum. YLR308W_ERNG_FLIII_NG_Rot2p_complex ER Glycan trimming III, no gene assigned.
- 5 H2O + YLR308W_M9 → 5 D-mannose + YLR308W_M8 in the endoplasmic reticulum. YLR308W_ERNG_FLIV_NG_Mns1p_complex ER demanosylation I, no gene assigned.
- H2O + GTP + YLR308W_M8 → H+ + phosphate + GDP + YLR308W_M8_COP_coated in the endoplasmic reticulum. YLR308W_M8_s_COPII_normal_ERGL1A_sec_Sec12p_Sar1p_Sec23p_Sec24p_Erv29p_Bet1p_Bos1p_complex Pre budding complex forming for soluble proteins, no gene assigned.
- 8 H2O + 8 ATP + YLR308W_M9 → 8 H+ + 8 phosphate + 8 ADP + YLR308W_M9_misf in the endoplasmic reticulum. YLR308W M9 ERAD misfold sec Kar2p complex, no gene assigned.
- YLR308W_M9_misf → YLR308W_M9_misf_G1 in the endoplasmic reticulum. YLR308W M9 ERAD2B, no gene assigned.
- 5 H2O + YLR308W_M9_misf_G1 → 5 D-mannose + YLR308W_M9_misf_G2 in the endoplasmic reticulum. YLR308W_M9_ER demanosylation_s_ERAD3A_sec_Mns1p_complex, no gene assigned.
- 5 H2O + YLR308W_M9_misf_G2 → 5 D-mannose + YLR308W_M9_misf_G3 in the endoplasmic reticulum. YLR308W_M9_ERNG_FL_NG_Htm1p_Pdi1P complex ER demanosylation, no gene assigned.
- YLR308W_M9_misf_G3 → YLR308W_M9_misf_G4 in the endoplasmic reticulum. YLR308W M9 GPImisfoldII, no gene assigned.
- YLR308W_M9_misf_G4 → YLR308W_M9_misf_G5 in the endoplasmic reticulum. YLR308W_M9_Survaliancecplx formation of misfoled protein_Yos9p_Hrd3p_Hrd1p_Usa1p_Der1p, no gene assigned.
- YLR308W_M9_misf → YLR308W_M9_misf2 in the endoplasmic reticulum. YLR308W M9 cycle accumulation, no gene assigned.
- 80 H2O + 80 ATP + YLR308W_M9_misf2 → 80 H+ + 80 phosphate + 80 ADP + YLR308W_M9_misfolding_acc in the endoplasmic reticulum. YLR308W M9 cycle accumulation sec acc kar2p complex, no gene assigned.
- YLR345W_peptide → YLR345W_folding in the cytoplasm. YLR345W folding into c, no gene assigned.
- YLR345W_folding → YLR345W_misfolding in the cytoplasm. YLR345W Misfolding, no gene assigned.
- YLR345W_misfolding → YLR345W_subunit in the cytoplasm. YLR345W Misfolding, no gene assigned.
- 661 H2O + 661 ATP + YLR345W_subunit → 661 H+ + 661 phosphate + 38 L-glutamate + 15 L-methionine + 22 L-alanine + 16 L-glutamine + 661 ADP + 32 L-aspartate + 24 L-glycine + 27 L-arginine + 29 L-asparagine + 39 L-serine + 6 L-cysteine + 14 L-histidine + 35 L-isoleucine + 17 L-proline + 27 L-threonine + 3 L-tryptophan + 21 L-tyrosine + 55 L-leucine + 35 L-lysine + 21 L-phenylalanine + 34 L-valine in the cytoplasm. r_YLR345W_subunit_degradation, no gene assigned.
- YLR351C_peptide → YLR351C_folding in the cytoplasm. YLR351C folding into c, no gene assigned.
- YLR351C_folding → YLR351C_misfolding in the cytoplasm. YLR351C Misfolding, no gene assigned.
- YLR351C_misfolding → YLR351C_subunit in the cytoplasm. YLR351C Misfolding, no gene assigned.
- 378 H2O + 378 ATP + YLR351C_subunit → 378 H+ + 378 phosphate + 18 L-glutamate + 8 L-methionine + 21 L-alanine + 10 L-glutamine + 378 ADP + 16 L-aspartate + 15 L-glycine + 13 L-arginine + 12 L-asparagine + 26 L-serine + 3 L-cysteine + 8 L-histidine + 21 L-isoleucine + 17 L-proline + 14 L-threonine + L-tryptophan + 11 L-tyrosine + 22 L-leucine + 21 L-lysine + 14 L-phenylalanine + 21 L-valine in the cytoplasm. r_YLR351C_subunit_degradation, no gene assigned.
- YLR359W_peptide → YLR359W_folding in the cytoplasm. YLR359W folding into c, no gene assigned.
- YLR359W_folding → YLR359W_misfolding in the cytoplasm. YLR359W Misfolding, no gene assigned.
- YLR359W_misfolding → YLR359W_subunit in the cytoplasm. YLR359W Misfolding, no gene assigned.
- 626 H2O + 626 ATP + YLR359W_subunit → 626 H+ + 626 phosphate + 37 L-glutamate + 12 L-methionine + 46 L-alanine + 18 L-glutamine + 626 ADP + 28 L-aspartate + 20 L-glycine + 31 L-arginine + 19 L-asparagine + 29 L-serine + 4 L-cysteine + 12 L-histidine + 30 L-isoleucine + 17 L-proline + 29 L-threonine + 7 L-tryptophan + 10 L-tyrosine + 50 L-leucine + 27 L-lysine + 22 L-phenylalanine + 35 L-valine in the cytoplasm. r_YLR359W_subunit_degradation, no gene assigned.
- YLR372W_peptide → YLR372W_translocate_1 in the cytoplasm. YLR372W_Post_translation_PSTA_sec_RAC_complex, no gene assigned.
- H2O + ATP + YLR372W_translocate_1 → H+ + phosphate + ADP + YLR372W_translocate_2 in the cytoplasm. YLR372W_Post_translation_PSTA_sec_Ssa1_Ydj1_Snl1_complex, no gene assigned.
- YLR372W_translocate_2 → YLR372W_translocate_3 in the cytoplasm. YLR372W_Post_translation_PSTA_sec_SEC61SEC63C_complex, no gene assigned.
- YLR377C_peptide → YLR377C_folding in the cytoplasm. YLR377C folding into c, no gene assigned.
- YLR377C_folding → YLR377C_misfolding in the cytoplasm. YLR377C Misfolding, no gene assigned.
- YLR377C_misfolding → YLR377C_subunit in the cytoplasm. YLR377C Misfolding, no gene assigned.
- 452 H2O + 452 ATP + YLR377C_subunit → 452 H+ + 452 phosphate + 16 L-glutamate + 8 L-methionine + 23 L-alanine + 11 L-glutamine + 452 ADP + 24 L-aspartate + 30 L-glycine + 15 L-arginine + 19 L-asparagine + 24 L-serine + 5 L-cysteine + 8 L-histidine + 25 L-isoleucine + 15 L-proline + 21 L-threonine + 2 L-tryptophan + 9 L-tyrosine + 34 L-leucine + 18 L-lysine + 20 L-phenylalanine + 22 L-valine in the cytoplasm. r_YLR377C_subunit_degradation, no gene assigned.
- YLR386W_peptide → YLR386W_translocate_1 in the cytoplasm. YLR386W_Post_translation_PSTA_sec_RAC_complex, no gene assigned.
- H2O + ATP + YLR386W_translocate_1 → H+ + phosphate + ADP + YLR386W_translocate_2 in the cytoplasm. YLR386W_Post_translation_PSTA_sec_Ssa1_Ydj1_Snl1_complex, no gene assigned.
- YLR386W_translocate_2 → YLR386W_translocate_3 in the cytoplasm. YLR386W_Post_translation_PSTA_sec_SEC61SEC63C_complex, no gene assigned.
- YLR410W_peptide → YLR410W_folding in the cytoplasm. YLR410W folding into c, no gene assigned.
- YLR410W_folding → YLR410W_misfolding in the cytoplasm. YLR410W Misfolding, no gene assigned.
- YLR410W_misfolding → YLR410W_subunit in the cytoplasm. YLR410W Misfolding, no gene assigned.
- 1489 H2O + 1489 ATP + YLR410W_subunit → 1489 H+ + 1489 phosphate + 82 L-glutamate + 30 L-methionine + 56 L-alanine + 35 L-glutamine + 1489 ADP + 72 L-aspartate + 56 L-glycine + 54 L-arginine + 67 L-asparagine + 101 L-serine + 11 L-cysteine + 26 L-histidine + 76 L-isoleucine + 65 L-proline + 58 L-threonine + 10 L-tryptophan + 28 L-tyrosine + 100 L-leucine + 113 L-lysine + 46 L-phenylalanine + 61 L-valine in the cytoplasm. r_YLR410W_subunit_degradation, no gene assigned.
- YLR432W_peptide → YLR432W_folding in the cytoplasm. YLR432W folding into c, no gene assigned.
- YLR432W_folding → YLR432W_misfolding in the cytoplasm. YLR432W Misfolding, no gene assigned.
- YLR432W_misfolding → YLR432W_subunit in the cytoplasm. YLR432W Misfolding, no gene assigned.
- 679 H2O + 679 ATP + YLR432W_subunit → 679 H+ + 679 phosphate + 27 L-glutamate + 21 L-methionine + 36 L-alanine + 22 L-glutamine + 679 ADP + 27 L-aspartate + 53 L-glycine + 21 L-arginine + 28 L-asparagine + 40 L-serine + 7 L-cysteine + 7 L-histidine + 32 L-isoleucine + 16 L-proline + 35 L-threonine + L-tryptophan + 13 L-tyrosine + 49 L-leucine + 33 L-lysine + 20 L-phenylalanine + 36 L-valine in the cytoplasm. r_YLR432W_subunit_degradation, no gene assigned.
- YLR438W_peptide → YLR438W_folding in the cytoplasm. YLR438W folding into c, no gene assigned.
- YLR438W_folding → YLR438W_misfolding in the cytoplasm. YLR438W Misfolding, no gene assigned.
- YLR438W_misfolding → YLR438W_subunit in the cytoplasm. YLR438W Misfolding, no gene assigned.
- 551 H2O + 551 ATP + YLR438W_subunit → 551 H+ + 551 phosphate + 25 L-glutamate + 7 L-methionine + 43 L-alanine + 13 L-glutamine + 551 ADP + 19 L-aspartate + 33 L-glycine + 12 L-arginine + 13 L-asparagine + 29 L-serine + 8 L-cysteine + 20 L-histidine + 30 L-isoleucine + 22 L-proline + 20 L-threonine + 4 L-tryptophan + 11 L-tyrosine + 44 L-leucine + 27 L-lysine + 17 L-phenylalanine + 28 L-valine in the cytoplasm. r_YLR438W_subunit_degradation, no gene assigned.
- YLR446W_peptide → YLR446W_folding in the cytoplasm. YLR446W folding into c, no gene assigned.
- YLR446W_folding → YLR446W_misfolding in the cytoplasm. YLR446W Misfolding, no gene assigned.
- YLR446W_misfolding → YLR446W_subunit in the cytoplasm. YLR446W Misfolding, no gene assigned.
- 562 H2O + 562 ATP + YLR446W_subunit → 562 H+ + 562 phosphate + 28 L-glutamate + 7 L-methionine + 26 L-alanine + 18 L-glutamine + 562 ADP + 15 L-aspartate + 19 L-glycine + 12 L-arginine + 33 L-asparagine + 33 L-serine + 11 L-cysteine + 9 L-histidine + 47 L-isoleucine + 16 L-proline + 23 L-threonine + 3 L-tryptophan + 17 L-tyrosine + 42 L-leucine + 22 L-lysine + 28 L-phenylalanine + 25 L-valine in the cytoplasm. r_YLR446W_subunit_degradation, no gene assigned.
- YLR447C_peptide → YLR447C_translocate_1 in the cytoplasm. YLR447C_Post_translation_PSTA_sec_RAC_complex, no gene assigned.
- H2O + ATP + YLR447C_translocate_1 → H+ + phosphate + ADP + YLR447C_translocate_2 in the cytoplasm. YLR447C_Post_translation_PSTA_sec_Ssa1_Ydj1_Snl1_complex, no gene assigned.
- YLR447C_translocate_2 → YLR447C_translocate_3 in the cytoplasm. YLR447C_Post_translation_PSTA_sec_SEC61SEC63C_complex, no gene assigned.
- YLR450W_peptide → YLR450W_translocate_1 in the cytoplasm. YLR450W signal peptide recognition, no gene assigned.
- YLR450W_translocate_1 → YLR450W_translocate_2 in the cytoplasm. YLR450W signal peptide recognition, no gene assigned.
- 2 H2O + 2 GTP + YLR450W_translocate_2 → H+ + 2 phosphate + 2 GDP + YLR450W_translocate_3 in the cytoplasm. Biding of YLR450W-SRPC-SRC to the translocator SEC61C SRCPC and SRC dissociation, no gene assigned.
- 2 H2O + 2 GTP + YLR450W_translocate_2 → H+ + 2 phosphate + 2 GDP + YLR450W_translocate_3 in the cytoplasm. Biding of YLR450W-SRPC-SRC to the translocator SEC61C alternative SRCPC and SRC dissociation, no gene assigned.
- 2 Glucose(3)Mannose(9)GlucoseNAc(2)-PP-dolichol + YLR450W → 2 dolichyl phosphate + YLR450W_G3M9 in the endoplasmic reticulum. YLR450W_ERNG_NG_OSTC_complex ER N-glycosylation, no gene assigned.
- 2 H2O + YLR450W_G3M9 → 2 D-glucose + YLR450W_G2M9 in the endoplasmic reticulum. YLR450W_ERNG_FLI_NG_Cwh41p_complex ER Glycan trimming I, no gene assigned.
- 2 H2O + YLR450W_G2M9 → 2 D-glucose + YLR450W_G1M9 in the endoplasmic reticulum. YLR450W_ERNG_FLII_NG_Rot2p_complex ER Glycan trimming II, no gene assigned.
- 2 H2O + YLR450W_G1M9 → 2 D-glucose + YLR450W_M9 in the endoplasmic reticulum. YLR450W_ERNG_FLIII_NG_Rot2p_complex ER Glycan trimming III, no gene assigned.
- 2 H2O + YLR450W_M9 → 2 D-mannose + YLR450W_M8 in the endoplasmic reticulum. YLR450W_ERNG_FLIV_NG_Mns1p_complex ER demanosylation I, no gene assigned.
- H2O + GTP + YLR450W_M8 → H+ + phosphate + GDP + YLR450W_M8_COP_coated in the endoplasmic reticulum. YLR450W_M8_COPII_TransM_ERGL1B_sec_Sec12p_Sar1p_Sec23p_Sec24p_Bet1p_Bos1p_complex Pre budding complex forming for soluble proteins, no gene assigned.
- 26 H2O + 26 ATP + YLR450W_M9 → 26 H+ + 26 phosphate + 26 ADP + YLR450W_M9_misf in the endoplasmic reticulum. YLR450W M9 ERAD misfold sec Kar2p complex, no gene assigned.
- YLR450W_M9_misf → YLR450W_M9_misf_G1 in the endoplasmic reticulum. YLR450W M9 ERAD2B, no gene assigned.
- 2 H2O + YLR450W_M9_misf_G1 → 2 D-mannose + YLR450W_M9_misf_G2 in the endoplasmic reticulum. YLR450W_M9_ER demanosylation_s_ERAD3A_sec_Mns1p_complex, no gene assigned.
- 2 H2O + YLR450W_M9_misf_G2 → 2 D-mannose + YLR450W_M9_misf_G3 in the endoplasmic reticulum. YLR450W_M9_ERNG_FL_NG_Htm1p_Pdi1P complex ER demanosylation, no gene assigned.
- YLR450W_M9_misf_G3 → YLR450W_M9_misf_G4 in the endoplasmic reticulum. YLR450W M9 GPImisfoldII, no gene assigned.
- YLR450W_M9_misf_G4 → YLR450W_M9_misf_G5 in the endoplasmic reticulum. YLR450W M9 sec Cue1p Ubc6p Ubc7p Hrd1p Hrd3p Der1p complex, no gene assigned.
- YLR450W_M9_misf_G4 → YLR450W_M9_misf_G5 in the endoplasmic reticulum. YLR450W M9 ERADM2 sec Cue1p Ubc6p Ubc7p Doa10p complex, no gene assigned.
- YLR450W_M9_misf → YLR450W_M9_misf2 in the endoplasmic reticulum. YLR450W M9 cycle accumulation, no gene assigned.
- 260 H2O + 260 ATP + YLR450W_M9_misf2 → 260 H+ + 260 phosphate + 260 ADP + YLR450W_M9_misfolding_acc in the endoplasmic reticulum. YLR450W M9 cycle accumulation sec acc kar2p complex, no gene assigned.